A KEGG organism pathway
Organism: Romboutsia sp. CE17 (Prokaryotes > Bacteria > Clostridia > Romboutsia)
Genes are placed on KEGG's reference pathway by orthology. The organism may not use every step.

Reactions
* Hydrogen sulfide => L-Cysteine. O-Acetyl-L-serine + Hydrogen sulfide <=> L-Cysteine + Acetate (R00897, EC 2.5.1.47). Catalysed by cysteine synthase: cysK (HF520_06170).
* Links Hydrogen sulfide and Sulfur. Hydrogen sulfide + NAD+ <=> Sulfur + NADH + H+ (R10419, EC 1.8.1.18). Catalysed by CoA-dependent NAD(P)H sulfur oxidoreductase: HF520_02975.
* Links Hydrogen sulfide and Sulfur. Hydrogen sulfide + NADP+ <=> Sulfur + NADPH + H+ (R10438, EC 1.8.1.18). Catalysed by CoA-dependent NAD(P)H sulfur oxidoreductase: HF520_02975.

Other genes on the map
* HF520_03595: nitrite/sulfite reductase [K00392; EC 1.8.7.1]
* HF520_10850: nitrite/sulfite reductase [K00392; EC 1.8.7.1]

This pathway is Sulfur cycle - Romboutsia sp. CE17.
KEGG pathway roc01320
Class: Pathway map

Modules complete in this genome
* Cysteine biosynthesis, serine => cysteine (M00021)
* Sulfur reduction, sulfur => sulfide (M00986)
